# Cardiolipin Biosynthesis CL(14:0/i-14:0/i-16:0/20:0) (SMP0203209, PW204902)

Organism: Homo sapiens
Category: Metabolic

## Summary
Cardiolipin (CL) is an important component of the inner mitochondrial membrane where it constitutes about 20% of the total lipid composition. It is essential for the optimal function of numerous enzymes that are involved in mitochondrial energy metabolism (Wikipedia). Cardiolipin biosynthesis occurs mainly in the mitochondria, but there also exists an alternative synthesis route for CDP-diacylglycerol that takes place in the endoplasmic reticulum. This second route may supplement this pathway. All membrane-localized enzymes are coloured dark green in the image. First, dihydroxyacetone phosphate (or glycerone phosphate) from glycolysis is used by the cytosolic enzyme glycerol-3-phosphate dehydrogenase [NAD(+)] to synthesize sn-glycerol 3-phosphate. Second, the mitochondrial outer membrane enzyme glycerol-3-phosphate acyltransferase esterifies an acyl-group to the sn-1 position of sn-glycerol 3-phosphate to form 1-acyl-sn-glycerol 3-phosphate (lysophosphatidic acid or LPA). Third, the enzyme 1-acyl-sn-glycerol-3-phosphate acyltransferase converts LPA into phosphatidic acid (PA or 1,2-diacyl-sn-glycerol 3-phosphate) by esterifying an acyl-group to the sn-2 position of the glycerol backbone. PA is then transferred to the inner mitochondrial membrane to continue cardiolipin synthesis. Fourth, magnesium-dependent phosphatidate cytidylyltransferase catalyzes the conversion of PA into CDP-diacylglycerol. Fifth, CDP-diacylglycerol--glycerol-3-phosphate 3-phosphatidyltransferase synthesizes phosphatidylglycerophosphate (PGP). Sixth, phosphatidylglycerophosphatase and protein-tyrosine phosphatase dephosphorylates PGP to form phosphatidylglycerol (PG). Last, cardiolipin synthase catalyzes the synthesis of cardiolipin by transferring a phosphatidyl group from a second CDP-diacylglycerol to PG. It requires a divalent metal cation cofactor.

## References
PMID 16678169, PMID 21173190, PMID 22409430, PMID 18238778, PMID 16460752, PMID 24549054, PMID 7772607, PMID 14702039, PMID 17974005